bin_13_unicycler (gzampieri/coco_paper): genome-scale metabolic model of an organism or community that the file does not name
File bin_13_unicycler.xml in the GitHub repository gzampieri/coco_paper.
Description: This model was built with CarveMe version 1.4.1

The model has 1352 reactions, 994 metabolites and 581 genes. Metabolites by compartment: cytosol 685, periplasm 158, extracellular space 151.
The model file names no subsystems; reactions are grouped by the subsystem or pathway that their identifiers have in BiGG, VMH, KEGG or MetaCyc, so a group may be only a fragment of its pathway.

Subsystems (reactions, genes):
- Exchange and demand reactions: 149, 0
- Transport, Inner Membrane: 108, 42
- Glycerophospholipid metabolism: 107, 12
- Cell Envelope Biosynthesis: 107, 41
- Cofactor and Prosthetic Group Biosynthesis: 91, 58
- Transport: 83, 79
- Nucleotide Salvage Pathway: 80, 44
- Alternate Carbon Metabolism: 70, 60
- Transport, Outer Membrane Porin: 60, 2
- Transport, extracellular: 28, 7
- Inorganic Ion Transport and Metabolism: 28, 19
- Membrane Lipid Metabolism: 27, 10
- Arginine and proline metabolism: 24, 18
- Purine and Pyrimidine Biosynthesis: 21, 21
- Tyrosine, Tryptophan, and Phenylalanine Metabolism: 21, 22
- Glycolysis / Gluconeogenesis: 20, 30
- Valine, leucine, and isoleucine metabolism: 14, 15
- Methionine Metabolism: 14, 8
- Murein Recycling: 13, 8
- Fatty acid synthesis: 13, 7
- Energy Metabolism: 12, 13
- Citric Acid Cycle: 11, 10
- Reactions with no subsystem: 11, 12
- Pyruvate metabolism: 10, 12
- Cysteine Metabolism: 10, 12
- Pentose phosphate pathway: 10, 10
- Murein Biosynthesis: 10, 5
- Transport, Outer Membrane: 9, 2
- Threonine and Lysine Metabolism: 9, 10
- Histidine metabolism: 9, 11
- Oxidative Phosphorylation: 9, 8
- Folate Metabolism: 9, 12
- Amino Acid Metabolism: 7, 6
- Amino acids and related molecules: 7, 6
- Glycine and Serine Metabolism: 7, 10
- Aromatic Compounds Degradation, B Ketoadipate pathway: 5, 1
- Alanine and Aspartate Metabolism: 5, 7
- Glutamate metabolism: 5, 7
- Nucleotide Metabolism: 4, 4
- Pyrimidine metabolism: 4, 4
- Xylan Metabolism: 4, 2
- Nitrogen metabolism: 4, 2
- NAD Metabolism: 4, 2
- Lysine biosynthesis: 3, 1
- TCA cycle: 3, 5
- Methylglyoxal Metabolism: 3, 3
- ATP-driven transport: 3, 12
- Fatty acid activation: 3, 2
- Fatty Acid Metabolism: 3, 0
- Fructose and mannose metabolism: 3, 4
- Galactose metabolism: 3, 2
- Glycine, serine and threonine metabolism: 3, 4
- Glycine, serine, alanine, and threonine metabolism: 3, 3
- Anaplerotic Reactions: 3, 2
- Valine, leucine and isoleucine degradation: 3, 3
- Propanoate metabolism: 2, 3
- Purine synthesis: 2, 1
- Tryptophan metabolism: 2, 2
- Aromatic Compound degradation: 2, 0
- Starch and sucrose metabolism: 2, 2
- Butanoate metabolism: 2, 1
- cyanophycin metabolism: 2, 2
- Folate biosynthesis: 2, 3
- Polyprenyl Metabolism: 2, 1
- Glucan Metabolism: 2, 3
- Glyoxylate Metabolism: 2, 1
- Central Metabolism: 2, 3
- Carbohydrates and related molecules: 2, 2
- Laminarine Metabolism: 2, 3
- Mannitol Metabolism: 2, 1
- Biomass and maintenance functions: 2, 3
- Sulfur metabolism: 2, 0
- Alternate Carbon, Butanediol Metabolism: 1, 5
- Nucleotides: 1, 1
- IMP Biosynthesis: 1, 1
- Glycerolipid metabolism: 1, 1
- Cellulose Metabolism: 1, 1
- Alternate Carbon and Nitrogen source, Amines and Polyamines Metabolism: 1, 1
- Fatty Acid Degradation: 1, 2
- One carbon pool by folate: 1, 1
- Glyoxylate and dicarboxylate metabolism: 1, 1
- Calvin cycle/Pentose phosphate pathway: 1, 0
- Nitrite metabolism: 1, 1
- Lipids: 1, 6
- Fatty acid elongation: 1, 5
- Anaplerotic Pathway: 1, 1
- Vitamins and Cofactor Biosynthesis: 1, 1
- Inositol phosphate metabolism: 1, 1
- Wood Ljungadhl Pathway: 1, 0
- Oxidoreduction of electron transfer metabolites: 1, 1
- Other: 1, 0
- Nitrate Reduction Pathway: 1, 0
- ORN transport: 1, 3
- Aromatic Acid Breakdown: 1, 1
- CoA Biosynthesis: 1, 0
- Nucleotides and nucleic acids: 1, 1
- Vitamin B6 metabolism: 1, 1
- Secondary transporters: 1, 1
- Cofactor and Prosthetic Group Metabolism: 1, 1
- Thiamine metabolism: 1, 0
- Aminosugar metabolism: 1, 2

Biomass reaction Biomass reaction: 0.000215957 10-Formyltetrahydrofolate + 0.497466 L-Alanine + 0.000215957 S-Adenosyl-L-methionine + 0.286451 L-Arginine + 0.233442 L-Asparagine + 0.233442 L-Aspartate + 52.4155 ATP + 0.00504062 Calcium + 0.00504062 Chloride + 0.000557809 Coenzyme A + 9.68419e-05 Co2+ + 0.129292 CTP + 0.000686609 Cu2+ + 0.0886878 L-Cysteine + 0.0253397 DATP + 0.0261638 DCTP + 0.0261638 DGTP + 0.0253397 DTTP + 0.000215957 Flavin adenine dinucleotide oxidized + 0.00650293 Fe2+ + 0.00756142 Fe3+ + 0.254849 L-Glutamine + 0.254849 L-Glutamate + 0.59329 Glycine + 0.208303 GTP + 47.0666 H2O + 0.0917461 L-Histidine + 0.281354 L-Isoleucine + 0.189029 Potassium + 0.436303 L-Leucine + 0.332324 L-Lysine + 0.148832 L-Methionine + 0.00840103 Magnesium + 0.000215957 5,10-Methylenetetrahydrofolate + 0.000669178 Mn2+ + 9.68419e-05 Menaquinol 8 + 0.00177318 Nicotinamide adenine dinucleotide + 0.000432883 Nicotinamide adenine dinucleotide phosphate + 0.179414 L-Phenylalanine + 0.214074 L-Proline + 0.000215957 Pyridoxal 5'-phosphate + 0.000215957 Riboflavin + 0.208977 L-Serine + 0.004201 Sulfate + 0.000215957 5,6,7,8-Tetrahydrofolate + 0.000215957 Thiamine diphosphate + 0.245675 L-Threonine + 0.0550478 L-Tryptophan + 0.133541 L-Tyrosine + 0.0968419 Undecaprenyl-diphospho-N-acetylmuramoyl-(N-acetylglucosamine)-L-ala-D-glu-meso-2,6-diaminopimeloyl-D-ala-D-ala + 0.139553 UTP + 0.409798 L-Valine + 0.000330231 Zinc => 52.2462 ADP + 52.2462 H+ + 52.242 Phosphate + 0.749462 Diphosphate